One subsystem of AGORA 1.03 Coprococcus eutactus ATCC 27759, a genome-scale metabolic model of Coprococcus eutactus ATCC 27759: 8 reactions and 9 genes.

1. Phosphopentomutase, EC 5.4.2, 5.4.2.2, 5.4.2.7
   alpha-D-Ribose 1-phosphate <-> alpha-D-Ribose 5-phosphate  (cytosol)

2. Phosphoribosylpyrophosphate Synthetase, EC 2.7.6.1
   ATP + alpha-D-Ribose 5-phosphate <-> AMP + H+ + 5-Phospho-alpha-D-ribose 1-diphosphate  (cytosol)
   Genes: 411474.6.peg.1694

3. Ribose-5-Phosphate Isomerase, EC 5.3.1.6
   alpha-D-Ribose 5-phosphate <-> D-ribulose 5-phosphate(2-)  (cytosol)
   Genes: 411474.6.peg.1034

4. Ribulose 5-Phosphate 3-Epimerase, EC 5.1.3.1
   D-ribulose 5-phosphate(2-) <-> D-xylulose 5-phosphate(2-)  (cytosol)
   Genes: 411474.6.peg.2127

5. Transketolase, EC 2.2.1.1
   alpha-D-Ribose 5-phosphate + D-xylulose 5-phosphate(2-) <-> Glyceraldehyde 3-phosphate + Sedoheptulose 7-phosphate  (cytosol)
   Genes: 411474.6.peg.801 and 411474.6.peg.802

6. Transketolase, EC 2.2.1.1
   D-Erythrose 4-phosphate + D-xylulose 5-phosphate(2-) <-> D-Fructose 6-phosphate + Glyceraldehyde 3-phosphate  (cytosol)
   Genes: 411474.6.peg.801 and 411474.6.peg.802

7. ATPSedoheptulose 7-phosphate 1-phosphotransferase, EC 2.7.1, 2.7.1.11
   ATP + Sedoheptulose 7-phosphate -> ADP + H+ + Sedoheptulose 1,7-bisphosphate  (cytosol)
   Genes: 411474.6.peg.1806 or 411474.6.peg.561 or 411474.6.peg.658

8. Sedoheptulose 1,7-bisphosphate D-glyceraldehyde-3-phosphate-lyase, EC 4.1.2, 4.1.2.13
   Sedoheptulose 1,7-bisphosphate <-> Dihydroxyacetone phosphate + D-Erythrose 4-phosphate  (cytosol)
   Genes: 411474.6.peg.1977

Subsystem: Pentose phosphate pathway